Leptolyngbya_sp.O-77 (paromita98/RECONSTRUCTION-OF-GENOME-SCALE-METABOLIC-MODEL): L-isoleucine degradation II
Organism: an organism or community that the file does not name
21 reactions and 2 genes.

reaction | equation | compartment | EC | gene rule | PMID
Ethanol:NAD+ oxidoreductase | NAD + Ethanol ⇌ H+ + NADH + Acetaldehyde | cytosol | 1.1.1.1 | NZ_AP017367_1_4647411_4644808 | -
Glycerol:NAD+ oxidoreductase | NAD + Glycerol ⇌ H+ + NADH + D-Glyceraldehyde | cytosol | 1.1.1.1 | NZ_AP017367_1_4647411_4644808 | -
L-Leucine:2-oxoglutarate aminotransferase | 2-Oxoglutarate + L-Leucine ⇌ L-Glutamate + 4MOP | cytosol | 2.6.1.42 | NZ_AP017367_1_1129919_1129038 | -
L-Valine:2-oxoglutarate aminotransferase | 2-Oxoglutarate + L-Valine ⇌ L-Glutamate + 3-Methyl-2-oxobutanoate | cytosol | 2.6.1.42 | NZ_AP017367_1_1129919_1129038 | -
L-Isoleucine:2-oxoglutarate aminotransferase | 2-Oxoglutarate + L-Isoleucine ⇌ L-Glutamate + 3MOP | cytosol | 2.6.1.42 | NZ_AP017367_1_1129919_1129038 | -
(3S)-3-Methyl-2-oxopentanoate carboxy-lyase | H+ + 3MOP → CO2 + 2-Methylbutanal | cytosol | 4.1.1.72 | - | -
Retinol:NAD+ oxidoreductase | NAD + Retinol ⇌ H+ + NADH + Retinal | cytosol | 1.1.1.1 | NZ_AP017367_1_4647411_4644808 | -
Propane-1,3-diol:NAD+ 1-oxidoreductase | H+ + NADH + Propanal ⇌ NAD + Optal | cytosol | 1.1.1.1 | NZ_AP017367_1_4647411_4644808 | -
Phenylethylalcohol:NAD+ oxidoreductase | NAD + 2-phenylethanol ⇌ H+ + NADH + alpha-Tolualdehyde | cytosol | 1.1.1.1 | NZ_AP017367_1_4647411_4644808 | -
4-Hydroxyphenylethanol:NAD+ oxidoreductase | NAD + Tyrosol ⇌ H+ + NADH + 4-Hydroxyphenylacetaldehyde | cytosol | 1.1.1.1 | NZ_AP017367_1_4647411_4644808 | -
rxn03282 | NAD + 5beta-Cholestane-3alpha,7alpha,26-triol ⇌ H+ + NADH + 3alpha,7alpha-Dihydroxy-5beta-cholestan-26-al | cytosol | 1.1.1.1 | NZ_AP017367_1_4647411_4644808 | -
3,4-Dihydroxyphenylethyleneglycol:NAD+ oxidoreductase | NAD + 3,4-Dihydroxyphenylethyleneglycol ⇌ H+ + NADH + 3,4-Dihydroxymandelaldehyde | cytosol | 1.1.1.1 | NZ_AP017367_1_4647411_4644808 | -
3-Methylbutanol:NAD(P) oxidoreductase | NAD + Isoamyl alcohol ⇌ H+ + NADH + 3-Methylbutanal | cytosol | 1.1.1.1 | NZ_AP017367_1_4647411_4644808 | -
1-hydroxymethylnaphthalene:NAD+ oxidoreductase | NAD + 1-Naphthalenemethanol ⇌ H+ + NADH + 1-Naphthaldehyde | cytosol | 1.1.1.1 | NZ_AP017367_1_4647411_4644808 | -
(2-naphthyl)methanol:NAD+ oxidoreductase | NAD + (2-Naphthyl)methanol ⇌ H+ + NADH + 2-Naphthaldehyde | cytosol | 1.1.1.1 | NZ_AP017367_1_4647411_4644808 | -
Trichloroethanol:NAD+ oxidoreductase | H+ + NADH + Chloral hydrate → H2O + NAD + Trichloroethanol | cytosol | 1.1.1.1 | NZ_AP017367_1_4647411_4644808 | -
alcophosphamide:NAD+ oxidoreductase | H+ + NADH + Aldophosphamide ⇌ NAD + Alcophosphamide | cytosol | 1.1.1.1 | NZ_AP017367_1_4647411_4644808 | -
2-phenyl-1,3-propanediol monocarbamate:NAD+ oxidoreductase | NAD + 2-Phenyl-1,3-propanediol monocarbamate ⇌ H+ + NADH + 3-Carbamoyl-2-phenylpropionaldehyde | cytosol | 1.1.1.1 | NZ_AP017367_1_4647411_4644808 | -
4-hydroxy-5-phenyltetrahydro-1,3-oxazin-2-one:NAD+ oxidoreductase | NAD + 4-Hydroxy-5-phenyltetrahydro-1,3-oxazin-2-one ⇌ H+ + NADH + 5-Phenyl-1,3-oxazinane-2,4-dione | cytosol | 1.1.1.1 | NZ_AP017367_1_4647411_4644808 | -
trans-3-Chloro-2-propene-1-ol:NAD+ oxidoreductase | NAD + trans-3-Chloro-2-propene-1-ol ⇌ H+ + NADH + 3-Chloroallyl aldehyde | cytosol | 1.1.1.1 | NZ_AP017367_1_4647411_4644808 | -
cis-3-Chloro-2-propene-1-ol:NAD+ oxidoreductase | NAD + cis-3-Chloro-2-propene-1-ol ⇌ H+ + NADH + cis-3-Chloroallyl aldehyde | cytosol | 1.1.1.1 | NZ_AP017367_1_4647411_4644808 | -

Genes: NZ_AP017367_1_4647411_4644808, NZ_AP017367_1_1129919_1129038